# Biosynthesis of secondary metabolites - Burkholderia thailandensis E254 (part 2 of 3)
KEGG pathway bthe01110
Organism: Burkholderia thailandensis E254 (Prokaryotes > Bacteria > Betaproteobacteria > Burkholderia)
Projected from a reference pathway through KEGG orthologs, so not all of it need apply to this organism.

Lysine biosynthesis, DAP aminotransferase pathway, aspartate => lysine (module M00527, partly present)
4) (2S,4S)-4-Hydroxy-2,3,4,5-tetrahydrodipicolinate <=> 2,3,4,5-Tetrahydrodipicolinate. 2,3,4,5-Tetrahydrodipicolinate + NAD+ + H2O <=> (2S,4S)-4-Hydroxy-2,3,4,5-tetrahydrodipicolinate + NADH + H+ (R04198, EC 1.17.1.8). Catalysed by 4-hydroxy-tetrahydrodipicolinate reductase: dapB (BTN_487). Alternatively: 2,3,4,5-Tetrahydrodipicolinate + NADP+ + H2O <=> (2S,4S)-4-Hydroxy-2,3,4,5-tetrahydrodipicolinate + NADPH + H+ (R04199, EC 1.17.1.8). Catalysed by 4-hydroxy-tetrahydrodipicolinate reductase: dapB.
5) 2,3,4,5-Tetrahydrodipicolinate <=> LL-2,6-Diaminoheptanedioate. Reaction R07613. No gene is listed for this step.
6) LL-2,6-Diaminoheptanedioate <=> meso-2,6-Diaminoheptanedioate (R02735, EC 5.1.1.7). Catalysed by diaminopimelate epimerase: dapF (BTN_1189).
7) meso-2,6-Diaminoheptanedioate <=> L-Lysine. meso-2,6-Diaminoheptanedioate <=> L-Lysine + CO2 (R00451, EC 4.1.1.20). Catalysed by diaminopimelate decarboxylase: BTN_4502, lysA (BTN_736).

Ornithine-ammonia cycle (module M00978, partly present)
1) Ammonia <=> L-Glutamine. ATP + L-Glutamate + Ammonia <=> ADP + Orthophosphate + L-Glutamine (R00253, EC 6.3.1.2). Catalysed by glutamine synthetase: glnA (BTN_3220), BTN_3255, BTN_4353.
2) L-Glutamine <=> Carbamoyl phosphate. 2 ATP + L-Glutamine + HCO3- + H2O <=> 2 ADP + Orthophosphate + L-Glutamate + Carbamoyl phosphate (R00575, EC 6.3.5.5). Catalysed by carbamoyl-phosphate synthase large subunit: carB (BTN_2228); carbamoyl-phosphate synthase small subunit: carA (BTN_2226).
3) Carbamoyl phosphate <=> L-Citrulline. Carbamoyl phosphate + L-Ornithine <=> Orthophosphate + L-Citrulline (R01398, EC 2.1.3.3). Catalysed by ornithine carbamoyltransferase: argF (BTN_1740), argF (BTN_2703).
4) L-Citrulline <=> N-(L-Arginino)succinate. ATP + L-Citrulline + L-Aspartate <=> AMP + Diphosphate + N-(L-Arginino)succinate (R01954, EC 6.3.4.5). Catalysed by argininosuccinate synthase: argG (BTN_1294).
5) N-(L-Arginino)succinate <=> L-Arginine. N-(L-Arginino)succinate <=> Fumarate + L-Arginine (R01086, EC 4.3.2.1). Catalysed by argininosuccinate lyase: argH (BTN_1874), BTN_3112.
6) L-Arginine <=> CO2 + Ammonia. Reaction R13308. No gene is listed for this step.

C10-C20 isoprenoid biosynthesis, bacteria (module M00364, partly present)
1) Dimethylallyl diphosphate + Isopentenyl diphosphate <=> Geranyl diphosphate. Dimethylallyl diphosphate + Isopentenyl diphosphate <=> Diphosphate + Geranyl diphosphate (R01658, EC 2.5.1.1). Catalysed by farnesyl diphosphate synthase: BTN_5394.
2) Geranyl diphosphate + Isopentenyl diphosphate <=> trans,trans-Farnesyl diphosphate. Geranyl diphosphate + Isopentenyl diphosphate <=> Diphosphate + trans,trans-Farnesyl diphosphate (R02003, EC 2.5.1.10). Catalysed by farnesyl diphosphate synthase: BTN_5394.
3) trans,trans-Farnesyl diphosphate + Isopentenyl diphosphate <=> Geranylgeranyl diphosphate. Reaction R02061. No gene is listed for this step.

Further reactions
trans,trans-Farnesyl diphosphate <=> Presqualene diphosphate. 2 trans,trans-Farnesyl diphosphate <=> Diphosphate + Presqualene diphosphate (R00702, EC 2.5.1.21). Catalysed by farnesyl-diphosphate farnesyltransferase: BTN_4565.
Presqualene diphosphate <=> Squalene. Presqualene diphosphate + NADPH + H+ <=> Diphosphate + Squalene + NADP+ (R02872, EC 2.5.1.21). Catalysed by farnesyl-diphosphate farnesyltransferase: BTN_4565.
3-Oxo-OPC8-CoA <=> OPC6-CoA. OPC6-CoA + Acetyl-CoA <=> CoA + 3-Oxo-OPC8-CoA (R07891, EC 2.3.1.16). Catalysed by acetyl-CoA acyltransferase: BTN_2943, BTN_1579.
3-Oxo-OPC6-CoA <=> OPC4-CoA. OPC4-CoA + Acetyl-CoA <=> CoA + 3-Oxo-OPC6-CoA (R07895, EC 2.3.1.16). Catalysed by acetyl-CoA acyltransferase: BTN_2943, BTN_1579.
3-Oxo-OPC4-CoA <=> (+)-7-Isojasmonic acid CoA. (+)-7-Isojasmonic acid CoA + Acetyl-CoA <=> CoA + 3-Oxo-OPC4-CoA (R07899, EC 2.3.1.16). Catalysed by acetyl-CoA acyltransferase: BTN_2943, BTN_1579.
Geranylgeranyl diphosphate <=> Prephytoene diphosphate. 2 Geranylgeranyl diphosphate <=> Diphosphate + Prephytoene diphosphate (R02065, EC 2.5.1.32). Catalysed by 15-cis-phytoene synthase: hpnD (BTN_2986).
Prephytoene diphosphate <=> 15-cis-Phytoene. Prephytoene diphosphate <=> Diphosphate + 15-cis-Phytoene (R04218, EC 2.5.1.32). Catalysed by 15-cis-phytoene synthase: hpnD.
Acetyl-CoA <=> Acetoacetyl-CoA. 2 Acetyl-CoA <=> CoA + Acetoacetyl-CoA (R00238, EC 2.3.1.16, 2.3.1.9). Catalysed by acetyl-CoA C-acetyltransferase: BTN_1085, BTN_1357, BTN_2830, BTN_2835, BTN_2943; acetyl-CoA acyltransferase: BTN_2943, BTN_1579.
trans-Anhydromevalonate 5-phosphate <=> Isopentenyl phosphate. trans-Anhydromevalonate 5-phosphate <=> Isopentenyl phosphate + CO2 (R12895, EC 4.1.1.126). Catalysed by flavin prenyltransferase: BTN_634.
Chorismate <=> Isochorismate (R01717, EC 5.4.4.2). Catalysed by salicylate biosynthesis isochorismate synthase: BTN_4242.
2-Phosphoglycolate <=> Glycolate. 2-Phosphoglycolate + H2O <=> Glycolate + Orthophosphate (R01334, EC 3.1.3.18). Catalysed by phosphoglycolate phosphatase: BTN_3830, gph (BTN_608), BTN_7.
Glycolate + Oxygen <=> Glyoxylate + Hydrogen peroxide (R00475, EC 1.1.3.15). Catalysed by glycolate dehydrogenase FAD-linked subunit: BTN_404; glycolate dehydrogenase FAD-binding subunit: BTN_405; glycolate dehydrogenase iron-sulfur subunit: BTN_406.
Hydrogen peroxide <=> Oxygen. 2 Hydrogen peroxide <=> Oxygen + 2 H2O (R00009, EC 1.11.1.6). Catalysed by catalase: BTN_1095.
Glyoxylate + L-Glutamate <=> 2-Oxoglutarate + Glycine. Glycine + 2-Oxoglutarate <=> Glyoxylate + L-Glutamate (R00372, EC 2.6.1.-). Catalysed by 2-aminoadipate transaminase: BTN_1960, BTN_5670.
Glycine <=> L-Serine. 5,10-Methylenetetrahydrofolate + Glycine + H2O <=> Tetrahydrofolate + L-Serine (R00945, EC 2.1.2.1). Catalysed by glycine hydroxymethyltransferase: BTN_317, glyA2 (BTN_4277).
Hydroxypyruvate <=> D-Glycerate. D-Glycerate + NAD+ <=> Hydroxypyruvate + NADH + H+ (R01388, EC 1.1.1.81). Catalysed by glyoxylate/hydroxypyruvate/2-ketogluconate reductase: BTN_16, ghrB (BTN_2789); glyoxylate/hydroxypyruvate reductase: BTN_1327.
Hydroxypyruvate <=> D-Glycerate. D-Glycerate + NADP+ <=> Hydroxypyruvate + NADPH + H+ (R01392, EC 1.1.1.79, 1.1.1.81). Catalysed by glyoxylate/hydroxypyruvate/2-ketogluconate reductase: BTN_16, ghrB; glyoxylate/hydroxypyruvate reductase: BTN_1327.
Glycine <=> Ammonia. Glycine + Tetrahydrofolate + NAD+ <=> 5,10-Methylenetetrahydrofolate + Ammonia + CO2 + NADH + H+ (R01221, EC 1.4.1.27). Catalysed by glycine cleavage system P protein (glycine dehydrogenase): gcvP (BTN_938); dihydrolipoyl dehydrogenase: lpdA (BTN_2539), lpdA (BTN_3198), lpdA (BTN_4711); glycine cleavage system T protein (aminomethyltransferase): gcvT (BTN_940); glycine cleavage system H protein: gcvH (BTN_939).
Demethylmenaquinol <=> Menaquinol. Demethylmenaquinol + S-Adenosyl-L-methionine <=> Menaquinol + S-Adenosyl-L-homocysteine (R09736, EC 2.1.1.163). Catalysed by demethylmenaquinone methyltransferase / 2-methoxy-6-polyprenyl-1,4-benzoquinol methylase: BTN_1566.
3,4-Dihydroxy-L-phenylalanine <=> 4,5-seco-Dopa. 3,4-Dihydroxy-L-phenylalanine + Oxygen <=> 4,5-seco-Dopa (R08836, EC 1.13.11.-). Catalysed by 4,5-DOPA dioxygenase extradiol: BTN_635.
D-Fructose 6-phosphate <=> D-Mannose 6-phosphate. D-Mannose 6-phosphate <=> D-Fructose 6-phosphate (R00772, EC 5.3.1.8). Catalysed by mannose-1-phosphate guanylyltransferase / mannose-6-phosphate isomerase: BTN_1535, BTN_372, BTN_5324.
D-Mannose 6-phosphate <=> D-Mannose 1-phosphate (R01818, EC 5.4.2.8). Catalysed by phosphomannomutase / phosphoglucomutase: BTN_225.
D-Mannose 1-phosphate <=> GDP-mannose. GTP + D-Mannose 1-phosphate <=> Diphosphate + GDP-mannose (R00885, EC 2.7.7.13). Catalysed by mannose-1-phosphate guanylyltransferase / mannose-6-phosphate isomerase: BTN_1535, BTN_372, BTN_5324.
Uroporphyrinogen III <=> Precorrin 2. 2 S-Adenosyl-L-methionine + Uroporphyrinogen III <=> 2 S-Adenosyl-L-homocysteine + Precorrin 2 (R03194, EC 2.1.1.107). Catalysed by uroporphyrin-III C-methyltransferase: cobA (BTN_1830), cobA (BTN_3766); uroporphyrinogen III methyltransferase / synthase: BTN_1883.
Anthranilate <=> Anthraniloyl-CoA. ATP + Anthranilate + CoA <=> AMP + Diphosphate + Anthraniloyl-CoA (R00982, EC 6.2.1.32). Catalysed by 2-aminobenzoate-CoA ligase: BTN_4342.
Anthraniloyl-CoA <=> 2-Methylquinolin-4-ol. Anthraniloyl-CoA + 2 Malonyl-CoA <=> 2-Methylquinolin-4-ol + 3 CO2 + 3 CoA (R12049, EC 2.3.1.-). Catalysed by acyl carrier protein: acpP (BTN_3365), BTN_5619.
Indoleglycerol phosphate <=> Indole. Indoleglycerol phosphate <=> Indole + D-Glyceraldehyde 3-phosphate (R02340, EC 4.2.1.20). Catalysed by tryptophan synthase alpha chain: trpA; tryptophan synthase beta chain: trpB.
L-Methionine <=> S-Adenosyl-L-methionine. Orthophosphate + Diphosphate + S-Adenosyl-L-methionine <=> ATP + L-Methionine + H2O (R00177, EC 2.5.1.6). Catalysed by S-adenosylmethionine synthetase: metK (BTN_1191).
(2-Aminobenzoyl)acetyl-CoA <=> (2-Aminobenzoyl)acetate. (2-Aminobenzoyl)acetyl-CoA + H2O <=> (2-Aminobenzoyl)acetate + CoA (R11542, EC 3.1.2.32). Catalysed by 2-aminobenzoylacetyl-CoA thioesterase: BTN_4338.
L-4-Hydroxyphenylglycine + L-Arginine + L-Serine <=> Nocardicin G. 5 ATP + 3 L-4-Hydroxyphenylglycine + L-Arginine + L-Serine + H2O <=> 5 AMP + 5 Diphosphate + Nocardicin G + L-4-Hydroxyphenylglycyl-L-arginine (R10880). Catalysed by MbtH protein: BTN_2662.
Phosphoenolpyruvate <=> 3-Phosphonopyruvate (R00661, EC 5.4.2.9). Catalysed by phosphoenolpyruvate phosphomutase: aepX (BTN_4315).
3-Phosphonopyruvate <=> Phosphonoacetaldehyde. 3-Phosphonopyruvate <=> Phosphonoacetaldehyde + CO2 (R04053, EC 4.1.1.82). Catalysed by phosphonopyruvate decarboxylase: aepY (BTN_4316).
ADP-glucose <=> Amylose. ADP-glucose + Amylose <=> ADP + Amylose (R02421, EC 2.4.1.21). Catalysed by starch synthase: glgA (BTN_3932).
Amylose <=> Starch (R02110, EC 2.4.1.18). Catalysed by 1,4-alpha-glucan branching enzyme: glgB (BTN_3933).
L-Serine <=> O-Acetyl-L-serine. L-Serine + Acetyl-CoA <=> O-Acetyl-L-serine + CoA (R00586, EC 2.3.1.30). Catalysed by serine O-acetyltransferase: cysE (BTN_3147), BTN_4824.
Prephenate <=> L-Arogenate. Oxaloacetate + L-Arogenate <=> L-Aspartate + Prephenate (R01731, EC 2.6.1.57). Catalysed by aromatic-amino-acid transaminase: tyrB, BTN_4440.
L-Arogenate <=> L-Phenylalanine. L-Arogenate <=> L-Phenylalanine + H2O + CO2 (R00691, EC 4.2.1.51, 4.2.1.91). Catalysed by cyclohexadienyl dehydratase: pheC; chorismate mutase / prephenate dehydratase: pheA.
3-Dehydroshikimate <=> 3,4-Dihydroxybenzoate. 3-Dehydroshikimate <=> 3,4-Dihydroxybenzoate + H2O (R01627, EC 4.2.1.118). Catalysed by 3-dehydroshikimate dehydratase: BTN_4465.
L-Glutamate + L-Cysteine => gamma-L-Glutamyl-L-cysteine. ATP + L-Glutamate + L-Cysteine <=> ADP + Orthophosphate + gamma-L-Glutamyl-L-cysteine (R00894, EC 6.3.2.2). Catalysed by glutamate---cysteine ligase: gshA (BTN_1138), gshA (BTN_1421).
L-Histidine => Hercynine. L-Histidine + 3 S-Adenosyl-L-methionine + H+ <=> Hercynine + 3 S-Adenosyl-L-homocysteine (R01169, EC 2.1.1.44). Catalysed by L-histidine Nalpha-methyltransferase: egtD (BTN_4126).
trans,trans-Farnesyl diphosphate <=> di-trans,poly-cis-Undecaprenyl diphosphate. trans,trans-Farnesyl diphosphate + 8 Isopentenyl diphosphate <=> di-trans,poly-cis-Undecaprenyl diphosphate + 8 Diphosphate (R06447, EC 2.5.1.31). Catalysed by undecaprenyl diphosphate synthase: uppS (BTN_3052).
trans,trans-Farnesyl diphosphate <=> all-trans-Octaprenyl diphosphate. trans,trans-Farnesyl diphosphate + 5 Isopentenyl diphosphate <=> all-trans-Octaprenyl diphosphate + 5 Diphosphate (R09248, EC 2.5.1.90). Catalysed by octaprenyl-diphosphate synthase: BTN_552.
S-Farnesyl protein <=> Protein C-terminal S-farnesyl-L-cysteine. S-Farnesyl protein + H2O <=> Protein C-terminal S-farnesyl-L-cysteine + Peptide (R09845, EC 3.4.24.84). Catalysed by STE24 endopeptidase: BTN_45.
Acyl-carrier protein + Malonyl-CoA <=> Malonyl-[acyl-carrier protein]. Malonyl-CoA + Acyl-carrier protein <=> CoA + Malonyl-[acyl-carrier protein] (R01626, EC 2.3.1.39). Catalysed by [acyl-carrier-protein] S-malonyltransferase: mdcH (BTN_2212), fabD (BTN_3367).
Acetyl-CoA <=> Malonyl-CoA. ATP + Acetyl-CoA + HCO3- <=> ADP + Orthophosphate + Malonyl-CoA (R00742, EC 6.4.1.2). Catalysed by acetyl-CoA carboxylase, biotin carboxylase subunit: accC (BTN_530); acetyl-CoA carboxylase carboxyl transferase subunit alpha: accA (BTN_3140), accA (BTN_4091); acetyl-CoA carboxylase carboxyl transferase subunit beta: accD (BTN_5461); acetyl-CoA carboxylase biotin carboxyl carrier protein: accB (BTN_529).
Acetaldehyde <=> Acetate. Acetaldehyde + NAD+ + H2O <=> Acetate + NADH + H+ (R00710, EC 1.2.1.3). Catalysed by aldehyde dehydrogenase (NAD+): BTN_1887, BTN_2816.
Acetate <=> Acetyl-CoA. ATP + Acetate + CoA <=> AMP + Diphosphate + Acetyl-CoA (R00235, EC 6.2.1.1). Catalysed by acetyl-CoA synthetase: BTN_2256, BTN_3384, BTN_4213, acs (BTN_4420).
Propanoyl-CoA + Acetyl-CoA <=> 2-Methylacetoacetyl-CoA. Propanoyl-CoA + Acetyl-CoA <=> CoA + 2-Methylacetoacetyl-CoA (R00927, EC 2.3.1.16). Catalysed by acetyl-CoA acyltransferase: BTN_2943, BTN_1579.
cis-beta-D-Glucosyl-2-hydroxycinnamate <=> cis-2-Hydroxycinnamate. cis-beta-D-Glucosyl-2-hydroxycinnamate + H2O <=> cis-2-Hydroxycinnamate + D-Glucose (R04998, EC 3.2.1.21). Catalysed by beta-glucosidase: BTN_5498.
Acetaldehyde <=> Acetate. Acetaldehyde + NADP+ + H2O <=> Acetate + NADPH + H+ (R00711, EC 1.2.1.-). Catalysed by aldehyde dehydrogenase: acoD (BTN_932).
Malonyl-CoA <=> Dodecanoyl-[acyl-carrier protein]. Malonyl-CoA + Acetyl-CoA <=> Dodecanoyl-[acyl-carrier protein] (R11671). Catalysed by 3-oxoacyl-[acyl-carrier protein] reductase: BTN_1886, BTN_2027, fabG (BTN_3366), BTN_3779, BTN_3947, BTN_5107; enoyl-[acyl-carrier protein] reductase I: fabI (BTN_3106), BTN_4109; [acyl-carrier-protein] S-malonyltransferase: mdcH, fabD.
Pyruvate <=> Phosphoenolpyruvate. ATP + Pyruvate + H2O <=> AMP + Phosphoenolpyruvate + Orthophosphate (R00199, EC 2.7.9.2). Catalysed by pyruvate, water dikinase: ppsA (BTN_3037).
Pyruvate <=> Phosphoenolpyruvate. ATP + Pyruvate <=> ADP + Phosphoenolpyruvate (R00200, EC 2.7.1.40). Catalysed by pyruvate kinase: pyk (BTN_1672), pyk (BTN_4990).
Pyruvate <=> Acetyl-CoA. Pyruvate + CoA + NAD+ <=> Acetyl-CoA + CO2 + NADH + H+ (R00209, EC 1.2.1.104). Catalysed by pyruvate dehydrogenase E1 component subunit alpha: pdhA (BTN_3385); pyruvate dehydrogenase E1 component subunit beta: pDH2 (BTN_3386); pyruvate dehydrogenase E1 component: aceE (BTN_3200), aceE (BTN_5448); dihydrolipoyl dehydrogenase: lpdA; pyruvate dehydrogenase E2 component (dihydrolipoyllysine-residue acetyltransferase): aceF (BTN_3199), BTN_3387.
Oxaloacetate <=> Phosphoenolpyruvate. GTP + Oxaloacetate <=> GDP + Phosphoenolpyruvate + CO2 (R00431, EC 4.1.1.32). Catalysed by phosphoenolpyruvate carboxykinase (GTP): BTN_2201.
Oxaloacetate <=> Phosphoenolpyruvate. ITP + Oxaloacetate <=> IDP + Phosphoenolpyruvate + CO2 (R00726, EC 4.1.1.32). Catalysed by phosphoenolpyruvate carboxykinase (GTP): BTN_2201.
4-Coumarate <=> 4-Hydroxystyrene. 4-Coumarate <=> 4-Hydroxystyrene + CO2 (R02952, EC 4.1.1.102). Catalysed by flavin prenyltransferase: BTN_634.
Sinapyl alcohol <=> Syringyl lignin (R03919, EC 1.11.1.21). Catalysed by catalase-peroxidase: katG (BTN_412).
L-Tyrosine <=> 3,4-Dihydroxy-L-phenylalanine. L-Tyrosine + Oxygen <=> 3,4-Dihydroxy-L-phenylalanine + H2O (R00731, EC 1.14.18.1). Catalysed by tyrosinase: melO (BTN_5428).
L-Tyrosine <=> 3-(4-Hydroxyphenyl)pyruvate. L-Tyrosine + 2-Oxoglutarate <=> 3-(4-Hydroxyphenyl)pyruvate + L-Glutamate (R00734, EC 2.6.1.57, 2.6.1.9). Catalysed by histidinol-phosphate aminotransferase: hisC; aromatic-amino-acid transaminase: tyrB, BTN_4440.
Tyramine <=> Dopamine. Tyramine + Oxygen + NADH + H+ <=> Dopamine + NAD+ + H2O (R02383, EC 1.14.18.1). Catalysed by tyrosinase: melO.
Coniferyl alcohol <=> Guaiacyl lignin (R02596, EC 1.11.1.21). Catalysed by catalase-peroxidase: katG.
4-Coumaryl alcohol <=> p-Hydroxyphenyl lignin (R04007, EC 1.11.1.21). Catalysed by catalase-peroxidase: katG.
Dimethylallyl diphosphate <=> tRNA containing 6-isopentenyladenosine. Dimethylallyl diphosphate + tRNA adenine <=> Diphosphate + tRNA containing 6-isopentenyladenosine (R01122, EC 2.5.1.75). Catalysed by tRNA dimethylallyltransferase: miaA (BTN_377).
Dimethylallyl diphosphate <=> 1-Hydroxy-2-methyl-2-butenyl 4-diphosphate. Dimethylallyl diphosphate + 2 Oxidized ferredoxin + H2O <=> 1-Hydroxy-2-methyl-2-butenyl 4-diphosphate + 2 Reduced ferredoxin + 2 H+ (R08210, EC 1.17.7.4). Catalysed by 4-hydroxy-3-methylbut-2-en-1-yl diphosphate reductase: ispH.
Menaquinone <=> Menaquinol. Menaquinone + H+ + NADH <=> Menaquinol + NAD+ (R02964, EC 1.6.5.2). Catalysed by NAD(P)H dehydrogenase (quinone): wrbA (BTN_2480), BTN_821.
Isochorismate <=> Salicylate. Isochorismate <=> Salicylate + Pyruvate (R06602, EC 4.2.99.21). Catalysed by isochorismate pyruvate lyase: pchB (BTN_4241).
Phylloquinol <=> Phylloquinone. Phylloquinone + NADH + H+ <=> Phylloquinol + NAD+ (R03816, EC 1.6.5.2). Catalysed by NAD(P)H dehydrogenase (quinone): wrbA, BTN_821.
Diacetyl <=> (S)-Acetoin. Diacetyl + NADH + H+ <=> (S)-Acetoin + NAD+ (R09078, EC 1.1.1.304). Catalysed by meso-butanediol dehydrogenase / (S,S)-butanediol dehydrogenase / diacetyl reductase: BTN_1077.
L-Valine <=> 3-Methyl-2-oxobutanoic acid. L-Valine + Pyruvate <=> 3-Methyl-2-oxobutanoic acid + L-Alanine (R01215, EC 2.6.1.66). Catalysed by alanine-synthesizing transaminase: BTN_2893.
2-Oxoglutarate <=> Succinyl-CoA. 2-Oxoglutarate + CoA + NAD+ <=> Succinyl-CoA + CO2 + NADH + H+ (R08549, EC 1.2.1.105). Catalysed by 2-oxoglutarate dehydrogenase E1 component: sucA (BTN_2537); dihydrolipoyl dehydrogenase: lpdA; 2-oxoglutarate dehydrogenase E2 component (dihydrolipoamide succinyltransferase): sucB (BTN_2538).
L-Glutamate <=> 2-Oxoglutarate. 2 L-Glutamate + NADP+ <=> L-Glutamine + 2-Oxoglutarate + NADPH + H+ (R00114, EC 1.4.1.13). Catalysed by glutamate synthase (NADPH) large chain: BTN_718; glutamate synthase (NADPH) small chain: gltD (BTN_717).
L-Glutamate <=> L-Glutamyl 5-phosphate. ATP + L-Glutamate <=> ADP + L-Glutamyl 5-phosphate (R00239, EC 2.7.2.11). Catalysed by glutamate 5-kinase: proB (BTN_548).
L-Glutamate <=> N-Acetyl-L-glutamate. Acetyl-CoA + L-Glutamate <=> CoA + N-Acetyl-L-glutamate (R00259, EC 2.3.1.1). Catalysed by glutamate N-acetyltransferase / amino-acid N-acetyltransferase: argJ (BTN_564); amino-acid N-acetyltransferase: argA (BTN_3227).
N-Acetyl-L-glutamate <=> N-Acetyl-L-glutamate 5-phosphate. ATP + N-Acetyl-L-glutamate <=> ADP + N-Acetyl-L-glutamate 5-phosphate (R02649, EC 2.7.2.8). Catalysed by acetylglutamate kinase: argB (BTN_1178).
Uroporphyrinogen I <=> Coproporphyrinogen I. Uroporphyrinogen I <=> Coproporphyrinogen I + 4 CO2 (R04972, EC 4.1.1.37). Catalysed by uroporphyrinogen decarboxylase: hemE.
Protoporphyrin <=> Magnesium protoporphyrin. ATP + Protoporphyrin + Magnesium cation + H2O <=> ADP + Orthophosphate + Magnesium protoporphyrin + 2 H+ (R03877, EC 6.6.1.1). Catalysed by magnesium chelatase subunit I: BTN_2683.
Heme <=> Heme O. Heme + H2O + trans,trans-Farnesyl diphosphate <=> Heme O + Diphosphate (R07411, EC 2.5.1.141). Catalysed by heme o synthase: cyoE (BTN_1447).
Heme O <=> Heme A. Heme O + H2O + 2 Acceptor <=> Heme A + 2 Reduced acceptor (R07412, EC 1.17.99.9). Catalysed by heme a synthase: BTN_1446.
Heme <=> Biliverdin-IX-delta. Heme + 3 Reduced acceptor + 3 Oxygen <=> Biliverdin-IX-delta + CO + Fe2+ + 3 Acceptor + 3 H2O (R11816, EC 1.14.99.58). Catalysed by heme oxygenase (biliverdin-IX-beta and delta-forming): BTN_848.
3-Phospho-D-glycerate <=> 3-Phospho-D-glyceroyl phosphate. ATP + 3-Phospho-D-glycerate <=> ADP + 3-Phospho-D-glyceroyl phosphate (R01512, EC 2.7.2.3). Catalysed by phosphoglycerate kinase: BTN_1671.
3-Phospho-D-glycerate <=> 3-Phosphonooxypyruvate. 3-Phospho-D-glycerate + NAD+ <=> 3-Phosphonooxypyruvate + NADH + H+ (R01513, EC 1.1.1.95). Catalysed by D-3-phosphoglycerate dehydrogenase / 2-oxoglutarate reductase: BTN_2120, BTN_3881, BTN_920.
L-Serine <=> Pyruvate. L-Serine <=> Pyruvate + Ammonia (R00220, EC 4.3.1.17, 4.3.1.19). Catalysed by L-serine dehydratase: BTN_3872, BTN_936; threonine dehydratase: ilvA (BTN_1562), psdht (BTN_2999), ilvA (BTN_3788).
L-Serine <=> O-Phospho-L-serine. O-Phospho-L-serine + H2O <=> L-Serine + Orthophosphate (R00582, EC 3.1.3.3). Catalysed by phosphoserine phosphatase: serB (BTN_2827), BTN_4934.
O-Phospho-L-serine <=> 3-Phosphonooxypyruvate. O-Phospho-L-serine + 2-Oxoglutarate <=> 3-Phosphonooxypyruvate + L-Glutamate (R04173, EC 2.6.1.52). Catalysed by phosphoserine aminotransferase: serC (BTN_3117), serC (BTN_81).
L-Cystathionine <=> L-Homocysteine. L-Cystathionine + H2O <=> L-Homocysteine + Ammonia + Pyruvate (R01286, EC 4.4.1.13). Catalysed by cysteine-S-conjugate beta-lyase: metC (BTN_2828).
L-Homocysteine <=> L-Methionine. 5-Methyltetrahydrofolate + L-Homocysteine <=> Tetrahydrofolate + L-Methionine (R00946, EC 2.1.1.13). Catalysed by 5-methyltetrahydrofolate--homocysteine methyltransferase: metH (BTN_1370), BTN_1371.
2-(2'-Methylthio)ethylmalic acid <=> 3-(2'-Methylthio)ethylmalic acid (R08620, EC 4.2.1.170). Catalysed by 3-isopropylmalate/(R)-2-methylmalate dehydratase large subunit: leuC.
2-Oxo-5-methylthiopentanoic acid <=> Homomethionine. 2-Oxo-5-methylthiopentanoic acid + L-Amino acid <=> Homomethionine + 2-Oxo acid (R08622, EC 2.6.1.-). Catalysed by branched-chain amino acid aminotransferase: ilvE.
L-Homocysteine <=> L-Methionine. 5-Methyltetrahydropteroyltri-L-glutamate + L-Homocysteine <=> Tetrahydropteroyltri-L-glutamate + L-Methionine (R04405, EC 2.1.1.14). Catalysed by 5-methyltetrahydropteroyltriglutamate--homocysteine methyltransferase: metE (BTN_109).
D-Glycerate <=> 2-Phospho-D-glycerate. D-Glycerate + ATP <=> 2-Phospho-D-glycerate + ADP (R08572, EC 2.7.1.165). Catalysed by glycerate 2-kinase: BTN_2969, BTN_4989.
2-Phospho-D-glycerate <=> Phosphoenolpyruvate. 2-Phospho-D-glycerate <=> Phosphoenolpyruvate + H2O (R00658, EC 4.2.1.11). Catalysed by enolase 1/2/3: eno (BTN_3170).
2-Phospho-D-glycerate <=> 3-Phospho-D-glycerate (R01518, EC 5.4.2.11). Catalysed by 2,3-bisphosphoglycerate-dependent phosphoglycerate mutase: gpmA (BTN_1428); 2,3-bisphosphoglycerate-dependent phosphoglycerate mutase: BTN_451.
Ammonia <=> Carbamoyl phosphate. ATP + Ammonia + HCO3- <=> ADP + Carbamoyl phosphate + H2O (R00150, EC 2.7.2.2). Catalysed by carbamate kinase: arcC (BTN_2702).
Ammonia <=> L-Glutamine. L-Glutamine + H2O <=> L-Glutamate + Ammonia (R00256, EC 3.5.1.2, 6.3.5.5). Catalysed by glutaminase: glsA (BTN_4199); carbamoyl-phosphate synthase large subunit: carB; carbamoyl-phosphate synthase small subunit: carA.
L-Proline <=> (S)-1-Pyrroline-5-carboxylate. L-Proline + NAD+ <=> (S)-1-Pyrroline-5-carboxylate + NADH + H+ (R01248, EC 1.5.1.2). Catalysed by pyrroline-5-carboxylate reductase: proC (BTN_408).
L-Proline <=> (S)-1-Pyrroline-5-carboxylate. L-Proline + NADP+ <=> (S)-1-Pyrroline-5-carboxylate + NADPH + H+ (R01251, EC 1.5.1.2). Catalysed by pyrroline-5-carboxylate reductase: proC.
L-Proline <=> (S)-1-Pyrroline-5-carboxylate. L-Proline + Quinone <=> (S)-1-Pyrroline-5-carboxylate + Hydroquinone (R01253, EC 1.5.5.2). Catalysed by proline dehydrogenase: BTN_330; RHH-type transcriptional regulator, proline utilization regulon repressor / proline dehydrogenase / delta 1-pyrroline-5-carboxylate dehydrogenase: BTN_981.
ATP + Glycerol <=> ADP + sn-Glycerol 3-phosphate (R00847, EC 2.7.1.30). Catalysed by glycerol kinase: glpK (BTN_1610).
Links 1-Acylglycerol and Glycerol. 1-Acylglycerol + H2O <=> Glycerol + Fatty acid (R01351, EC 3.1.1.23). Catalysed by acylglycerol lipase: BTN_66.
Links D-Glyceraldehyde and D-Glycerate. D-Glyceraldehyde + NAD+ + H2O <=> D-Glycerate + NADH + H+ (R01752, EC 1.2.1.3). Catalysed by aldehyde dehydrogenase (NAD+): BTN_1887, BTN_2816.
Links Triacylglycerol and 1,2-Diacyl-sn-glycerol. Triacylglycerol + H2O <=> 1,2-Diacyl-sn-glycerol + Fatty acid (R02250, EC 3.1.1.3). Catalysed by triacylglycerol lipase: lip (BTN_4748), lip (BTN_5418).
CDP-diacylglycerol <=> Phosphatidylserine. CDP-diacylglycerol + L-Serine <=> CMP + Phosphatidylserine (R01800, EC 2.7.8.8). Catalysed by CDP-diacylglycerol---serine O-phosphatidyltransferase: pssA (BTN_2061).
Phosphatidylserine <=> Phosphatidylethanolamine. Phosphatidylserine <=> Phosphatidylethanolamine + CO2 (R02055, EC 4.1.1.65). Catalysed by phosphatidylserine decarboxylase: BTN_2060.
Phosphatidate <=> CDP-diacylglycerol. CTP + Phosphatidate <=> Diphosphate + CDP-diacylglycerol (R01799, EC 2.7.7.41). Catalysed by phosphatidate cytidylyltransferase: BTN_3051.
Phosphatidate <=> 1-Acyl-sn-glycerol 3-phosphate. Phosphatidate + CoA <=> 1-Acyl-sn-glycerol 3-phosphate + Acyl-CoA (R02241, EC 2.3.1.51). Catalysed by 1-acyl-sn-glycerol-3-phosphate acyltransferase: BTN_1594, BTN_247.
Phosphatidylcholine <=> 1,2-Diacyl-sn-glycerol. Phosphatidylcholine + H2O <=> 1,2-Diacyl-sn-glycerol + Choline phosphate (R01312, EC 3.1.4.3). Catalysed by phospholipase C: BTN_1330, BTN_3322, BTN_3823, BTN_4050, BTN_4865.
1,2-Diacyl-sn-glycerol <=> Phosphatidate. ATP + 1,2-Diacyl-sn-glycerol <=> ADP + Phosphatidate (R02240, EC 2.7.1.107). Catalysed by diacylglycerol kinase (ATP): BTN_2050.
Phosphatidylethanolamine <=> 1,2-Diacyl-sn-glycerol. Phosphatidylethanolamine + H2O <=> 1,2-Diacyl-sn-glycerol + Ethanolamine phosphate (R02052, EC 3.1.4.3). Catalysed by phospholipase C: BTN_1330, BTN_3322, BTN_3823, BTN_4050, BTN_4865.
Phosphatidylethanolamine <=> Phosphatidyl-N-methylethanolamine. S-Adenosyl-L-methionine + Phosphatidylethanolamine <=> S-Adenosyl-L-homocysteine + Phosphatidyl-N-methylethanolamine (R02056, EC 2.1.1.17). Catalysed by phosphatidylethanolamine/phosphatidyl-N-methylethanolamine N-methyltransferase: BTN_87.
Phosphatidyl-N-methylethanolamine <=> Phosphatidyl-N-dimethylethanolamine. S-Adenosyl-L-methionine + Phosphatidyl-N-methylethanolamine <=> S-Adenosyl-L-homocysteine + Phosphatidyl-N-dimethylethanolamine (R03424, EC 2.1.1.71). Catalysed by phosphatidylethanolamine/phosphatidyl-N-methylethanolamine N-methyltransferase: BTN_87.
